Path2Models BMID000000140566: Inositol phosphate metabolism
Organism: Bos taurus
34 reactions and 89 genes.
The model assigns no subsystems; reactions are grouped by the KEGG pathway of their KEGG reaction, so a group may be only a fragment of its pathway. Arrows are two-way because the pipeline did not curate directions.

- glycerone phosphate <-> D-glyceraldehyde 3-phosphate in the intracellular. D-glyceraldehyde-3-phosphate aldose-ketose-isomerase (EC 5.3.1.1), encoded by TPI1 or MetaCyc_281543_MONOMER. KEGG R01015.
- H(+) + H2O + D-glucopyranuronate <-> myo-inositol + dioxygen in the intracellular. myo-Inositol:oxygen oxidoreductase (EC 1.13.99.1), encoded by MIOX. KEGG R01184.
- H2O + 1D-myo-inositol 4-phosphate(2-) <-> myo-inositol + phosphate in the intracellular. 1D-myo-Inositol 4-phosphate phosphohydrolase (EC 3.1.3.25), encoded by IMPA1 or IMPA2 or BPNT2. KEGG R01186.
- H2O + 1D-myo-inositol 3-phosphate(2-) <-> myo-inositol + phosphate in the intracellular. 1D-myo-Inositol 3-phosphate phosphohydrolase (EC 3.1.3.25), encoded by IMPA1 or IMPA2 or BPNT2 or MetaCyc_281865_MONOMER. KEGG R01187.
- H2O + 1D-myo-inositol 1-phosphate(2-) <-> myo-inositol + phosphate in the intracellular. 1D-myo-Inositol 1-phosphate phosphohydrolase (EC 3.1.3.25), encoded by IMPA1 or IMPA2 or BPNT2. KEGG R01185.
- H(+) + CMP + a 1-phosphatidyl-1D-myo-inositol <-> myo-inositol + a CDP-diacylglycerol in the intracellular. CDP-diacylglycerol:myo-inositol 3-phosphatidyltransferase (EC 2.7.8.11), encoded by CDIPT or MetaCyc_515135_MONOMER. KEGG R01802.
- H2O + 1-phosphatidyl-1D-myo-inositol 3,4,5-trisphosphate <-> 1-phosphatidyl-1D-myo-inositol 3,4-bisphosphate + phosphate in the intracellular. Phosphatidylinositol-3,4,5-trisphosphate 3-phosphohydrolase (EC 3.1.3.67, 3.1.3.86), encoded by PTEN or INPP5D or INPPL1 or MetaCyc_540786_MONOMER. KEGG R04513, R09827.
- H(+) + 1-phosphatidyl-1D-myo-inositol 3,4-bisphosphate + ADP <-> ATP + 1-phosphatidyl-1D-myo-inositol 5-phosphate(3-) in the intracellular. ATP:1-phosphatidyl-1D-myo-inositol-5-phosphate 4-phosphotransferase (EC 2.7.1.149), encoded by PIP4K2A or PIP4K2B or PIP4K2C. KEGG R05803.
- H(+) + 1-phosphatidyl-1D-myo-inositol 5-phosphate(3-) + ADP <-> ATP + a 1-phosphatidyl-1D-myo-inositol in the intracellular. ATP:1-phosphatidyl-1D-myo-inositol 3-phosphotransferase (EC 2.7.1.137), encoded by PIK3C3 or MTM1 or PIK3R1 or PIK3R2 or PIK3R3 or PIK3R5 or MetaCyc_ENSBTAG00000004901_MONOMER or MetaCyc_517948_MONOMER or MetaCyc_534815_MONOMER. KEGG R03362.
- H(+) + 1-phosphatidyl-1D-myo-inositol 4-phosphate + ADP <-> ATP + a 1-phosphatidyl-1D-myo-inositol in the intracellular. ATP:1-Phosphatidyl-1D-myo-inositol 4-phosphotransferase (EC 2.7.1.67), encoded by PI4KA or PI4KB or PI4K2A or PI4K2B or MetaCyc_282309_MONOMER or MetaCyc_286846_MONOMER. KEGG R03361.
- H2O + 1-phosphatidyl-1D-myo-inositol 5-phosphate(3-) <-> a 1-phosphatidyl-1D-myo-inositol + phosphate in the intracellular. 1-Phosphatidyl-1D-myo-inositol 3-phosphate 3-phosphohydrolase (EC 3.1.3.-, 3.1.3.64), encoded by MTM1 or PIK3C3. KEGG R03363.
- H(+) + ADP + 1-phosphatidyl-1D-myo-inositol 3,5-bisphosphate <-> ATP + 1-phosphatidyl-1D-myo-inositol 5-phosphate(3-) in the intracellular. ATP:1-phosphatidyl-1D-myo-inositol-3-phosphate 5-phosphotransferase (EC 2.7.1.150), encoded by PIKFYVE. KEGG R05802.
- H2O + 1-phosphatidyl-1D-myo-inositol 3,4-bisphosphate <-> 1-phosphatidyl-1D-myo-inositol 5-phosphate(3-) + phosphate in the intracellular. 1-phosphatidyl-1D-myo-inositol-3,4-bisphosphate 4-phosphohydrolase (EC 3.1.3.66, 3.1.3.78), encoded by INPP4B or INPP4A. KEGG R07299, R08981.
- H2O + 1-phosphatidyl-1D-myo-inositol 3,4-bisphosphate <-> 1-phosphatidyl-1D-myo-inositol 4-phosphate + phosphate in the intracellular. Phosphatidyl-myo-inositol-4,5-bisphosphate 4-phosphohydrolase (EC 3.1.3.36, 3.1.3.64), encoded by SYNJ1 or INPP5E or SYNJ2 or OCRL or INPP5B or PIP5K1A or PIKFYVE or PIP5K1C or PIP5KL1 or PIP5K1B or MTM1 or MetaCyc_282087_MONOMER. KEGG R04404, R06875.
- H(+) + 1-phosphatidyl-1D-myo-inositol 3,4-bisphosphate + ADP <-> 1-phosphatidyl-1D-myo-inositol 4-phosphate + ATP in the intracellular. ATP:1-phosphatidyl-1D-myo-inositol-4-phosphate 5-phosphotransferase (EC 2.7.1.154, 2.7.1.68), encoded by PIP5K1A or PIKFYVE or PIP5K1C or PIP5KL1 or PIP5K1B or PIK3C2G or PIK3C2B or PIK3C2A or SYNJ1 or INPP5E or SYNJ2 or OCRL or INPP5B or PIK3R1 or PIK3R2 or PIK3R3 or PIK3R5 or MetaCyc_ENSBTAG00000006099_MONOMER. KEGG R03469, R05795.
- H2O + 1-phosphatidyl-1D-myo-inositol 3,4-bisphosphate <-> H(+) + 1D-myo-inositol 1,4,5-trisphosphate + 1,2-diacyl-sn-glycerol in the intracellular. 1-Phosphatidyl-1D-myo-inositol-4,5-bisphosphate inositoltrisphosphohydrolase (EC 3.1.4.11), encoded by PLCB4 or PLCD1 or PLCG1 or PLCB1 or PLCZ1 or PLCB2 or PLCD3 or PLCB3 or PLCE1 or PLCD4 or 790012 or MetaCyc_790012_MONOMER or MetaCyc_281986_MONOMER or MetaCyc_287026_MONOMER or MetaCyc_281985_MONOMER or MetaCyc_281987_MONOMER or MetaCyc_540771_MONOMER. KEGG R03435.
- H(+) + 1D-myo-inositol 1,4,5,6-tetrakisphosphate(8-) + ADP <-> 1D-myo-inositol 1,4,5-trisphosphate + ATP in the intracellular. ATP:1D-myo-inositol-1,4,5-trisphosphate 6-phosphotransferase (EC 2.7.1.151), encoded by IPMK or MetaCyc_615135_MONOMER. KEGG R05800.
- H2O + 1D-myo-inositol 1,3,4,5-tetrakisphosphate(8-) <-> 1D-myo-inositol 1,4,5-trisphosphate + phosphate in the intracellular. D-myo-Inositol 1,3,4,5-tetrakisphosphate 3-phosphohydrolase (EC 3.1.3.62), encoded by MINPP1. KEGG R03434.
- H(+) + 1D-myo-inositol 1,3,4,5-tetrakisphosphate(8-) + ADP <-> 1D-myo-inositol 1,4,5-trisphosphate + ATP in the intracellular. ATP:1D-myo-inositol-1,4,5-trisphosphate 3-phosphotransferase (EC 2.7.1.127), encoded by ITPKC or ITPKB or ITPKA. KEGG R03433.
- H2O + 1D-myo-inositol 1,4,5-trisphosphate <-> 1D-myo-inositol 1,4-bisphosphate(4-) + phosphate in the intracellular. D-myo-Inositol-1,4,5-trisphosphate 5-phosphohydrolase (EC 3.1.3.56), encoded by INPP5K or INPP5J or INPP5A. KEGG R03394.
- 1D-myo-inositol 1,4-bisphosphate(4-) + H2O <-> 1D-myo-inositol 4-phosphate(2-) + phosphate in the intracellular. D-myo-Inositol-1,4-bisphosphate 1-phosphohydrolase (EC 3.1.3.57), encoded by INPP1 or MetaCyc_281869_MONOMER. KEGG R03393.
- H(+) + ADP + 1-phosphatidyl-1D-myo-inositol 3,4,5-trisphosphate <-> 1-phosphatidyl-1D-myo-inositol 3,4-bisphosphate + ATP in the intracellular. ATP:1-phosphatidyl-1D-myo-inositol-4,5-bisphosphate 3-phosphotransferase (EC 2.7.1.153), encoded by PIK3CA or PIK3CD or PIK3CB or PIK3CG or PIK3R1 or PIK3R2 or PIK3R3 or PIK3R5 or MetaCyc_ENSBTAG00000005978_MONOMER or MetaCyc_282306_MONOMER. KEGG R04545.
- H2O + 1D-myo-inositol 1,3,4,5-tetrakisphosphate(8-) <-> 1D-myo-inositol 1,3,4-trisphosphate(6-) + phosphate in the intracellular. D-myo-Inositol 1,3,4,5-tetrakisphosphate 5-phosphohydrolase (EC 3.1.3.56), encoded by INPP5K or INPP5J or INPP5A. KEGG R03430.
- H(+) + 1D-myo-inositol 1,3,4,5-tetrakisphosphate(8-) + ADP <-> ATP + 1D-myo-inositol 1,3,4-trisphosphate(6-) in the intracellular. ATP:1D-myo-inositol-1,3,4-trisphosphate 5-phosphotransferase (EC 2.7.1.134, 2.7.1.159), encoded by ITPK1 or MetaCyc_518488_MONOMER. KEGG R03428.
- H(+) + ADP + myo-inositol 1,3,4,6-tetrakisphosphate(8-) <-> ATP + 1D-myo-inositol 1,3,4-trisphosphate(6-) in the intracellular. ATP:1D-myo-inositol-1,3,4-trisphosphate 6-phosphotransferase (EC 2.7.1.127, 2.7.1.134, 2.7.1.159), encoded by ITPK1 or MetaCyc_518488_MONOMER. KEGG R03429.
- H2O + 1D-myo-inositol 1,3,4-trisphosphate(6-) <-> D-myo-inositol (3,4)-bisphosphate + phosphate in the intracellular. D-myo-Inositol 1,3,4-trisphosphate 1-phosphohydrolase (EC 3.1.3.57), encoded by INPP1. KEGG R03427.
- H2O + D-myo-inositol (3,4)-bisphosphate <-> 1D-myo-inositol 3-phosphate(2-) + phosphate in the intracellular. D-myo-Inositol-3,4-bisphosphate 4-phosphohydrolase (EC 3.1.3.66), encoded by INPP4B or INPP4A. KEGG R04372.
- beta-D-glucose 6-phosphate(2-) <-> 1D-myo-inositol 3-phosphate(2-) in the intracellular. 1D-myo-inositol-3-phosphate lyase (isomerizing) (EC 5.5.1.4), encoded by ISYNA1 or MetaCyc_509394_MONOMER. KEGG R07324.
- 1D-myo-inositol 1-phosphate(2-) + phosphate <-> D-myo-inositol (2,4) bisphosphate + H2O in the intracellular. D-myo-Inositol-1,3-bisphosphate 3-phosphohydrolase (EC 3.1.3.64), encoded by MTM1. KEGG R03330.
- H(+) + 1D-myo-inositol hexakisphosphate + ADP <-> ATP + myo-inositol 1,3,4,5,6-pentakisphosphate(10-) in the intracellular. ATP:1D-myo-inositol 1,3,4,5,6-pentakisphosphate 2-phosphotransferase (EC 2.7.1.158), encoded by IPPK. KEGG R05202.
- H(+) + ADP + myo-inositol 1,3,4,5,6-pentakisphosphate(10-) <-> 1D-myo-inositol 1,4,5,6-tetrakisphosphate(8-) + ATP in the intracellular. ATP:1D-myo-inositol-1,4,5-trisphosphate 6-phosphotransferase (EC 2.7.1.134, 2.7.1.151), encoded by IPMK. KEGG R05801.
- H(+) + ADP + myo-inositol 1,3,4,5,6-pentakisphosphate(10-) <-> 1D-myo-inositol 3,4,5,6-tetrakisphosphate(8-) + ATP in the intracellular. ATP:1D-myo-inositol-3,4,5,6-tetrakisphosphate 1-phosphotransferase (EC 2.7.1.134, 2.7.1.151), encoded by ITPK1 or MetaCyc_518488_MONOMER. KEGG R03479.
- CoA + 3-oxopropanoate + NAD(+) <-> NADH(2-) + CO(2) + acetyl-CoA(4-) in the intracellular. 3-Oxopropanoate:NAD+ oxidoreductase (decarboxylating, CoA-acetylating) (EC 1.2.1.-, 1.2.1.18, 1.2.1.27), encoded by ALDH6A1 or MetaCyc_327692_MONOMER. KEGG R00705.
- CO(2) + acetyl-CoA(4-) + NADPH <-> CoA + 3-oxopropanoate + NADP(+) in the intracellular. 3-Oxopropanoate:NADP+ oxidoreductase (decarboxylating, CoA-acetylating) (EC 1.2.1.-, 1.2.1.18), encoded by ALDH6A1 or MetaCyc_327692_MONOMER. KEGG R00706.

Genes: TPI1, MetaCyc_281543_MONOMER, MIOX, ALDH6A1, MetaCyc_327692_MONOMER, PIP4K2A, PIP4K2B, PIP4K2C, SYNJ1, INPP5E, SYNJ2, OCRL, INPP5B, PIP5K1A, PIKFYVE, PIP5K1C, PIP5KL1, PIP5K1B, MTM1, MetaCyc_282087_MONOMER, IPMK, MetaCyc_615135_MONOMER, PTEN, INPP5D, INPPL1, MetaCyc_540786_MONOMER, MINPP1, INPP5K, INPP5J, INPP5A, ITPKC, ITPKB, ITPKA, ITPK1, MetaCyc_518488_MONOMER, INPP1, MetaCyc_281869_MONOMER, INPP4B, INPP4A, ISYNA1, MetaCyc_509394_MONOMER, IMPA1, IMPA2, BPNT2, MetaCyc_281865_MONOMER, PI4KA, PI4KB, PI4K2A, PI4K2B, MetaCyc_282309_MONOMER, MetaCyc_286846_MONOMER, PIK3C2G, PIK3C2B, PIK3C2A, PIK3R1, PIK3R2, PIK3R3, PIK3R5, MetaCyc_ENSBTAG00000006099_MONOMER, PIK3C3, MetaCyc_ENSBTAG00000004901_MONOMER, MetaCyc_517948_MONOMER, MetaCyc_534815_MONOMER, PLCB4, PLCD1, PLCG1, PLCB1, PLCZ1, PLCB2, PLCD3, PLCB3, PLCE1, PLCD4, 790012, MetaCyc_790012_MONOMER, MetaCyc_281986_MONOMER, MetaCyc_287026_MONOMER, MetaCyc_281985_MONOMER, MetaCyc_281987_MONOMER, MetaCyc_540771_MONOMER, IPPK, PIK3CA, PIK3CD, PIK3CB, PIK3CG, MetaCyc_ENSBTAG00000005978_MONOMER, MetaCyc_282306_MONOMER, CDIPT, MetaCyc_515135_MONOMER